# Cardiolipin Biosynthesis CL(16:0/18:1(9Z)/18:2(9Z,12Z)/20:1(13Z)) (SMP0081035, PW082051)

Organism: Arabidopsis thaliana
Category: Metabolite Pathway / Metabolic

## Summary
Cardiolipin (CL) is an important component of the inner mitochondrial membrane, and it is essential for the optimal function of numerous enzymes that are involved in mitochondrial energy metabolism (Wikipedia). Cardiolipin biosynthesis occurs mainly in the mitochondria. All membrane-localized enzymes are coloured dark green in the image. First, dihydroxyacetone phosphate (or glycerone phosphate) from glycolysis is used by the chloroplastic enzyme glycerol-3-phosphate dehydrogenase [NAD(+)] to synthesize sn-glycerol 3-phosphate. Second, the mitochondrial enzyme glycerol-3-phosphate acyltransferase esterifies an acyl-group to the sn-1 position of sn-glycerol 3-phosphate to form 1-acyl-sn-glycerol 3-phosphate (lysophosphatidic acid or LPA). Third, the enzyme 1-acyl-sn-glycerol-3-phosphate acyltransferase converts LPA into phosphatidic acid (PA or 1,2-diacyl-sn-glycerol 3-phosphate) by esterifying an acyl-group to the sn-2 position of the glycerol backbone. PA is then transferred to the inner mitochondrial membrane to continue cardiolipin synthesis. Fourth, magnesium-dependent phosphatidate cytidylyltransferase catalyzes the conversion of PA into CDP-diacylglycerol. Fifth, CDP-diacylglycerol--glycerol-3-phosphate 3-phosphatidyltransferase synthesizes phosphatidylglycerophosphate (PGP). Sixth, phosphatidylglycerophosphatase and protein-tyrosine phosphatase dephosphorylates PGP to form phosphatidylglycerol (PG). Last, cardiolipin synthase catalyzes the synthesis of cardiolipin by transferring a phosphatidyl group from a second CDP-diacylglycerol to PG. It requires a divalent metal cation cofactor.

## Reactions
1. NADH + Dihydroxyacetone phosphate + Hydrogen Ion => NAD + Glycerol 3-phosphate; catalysed by Glycerol-3-phosphate dehydrogenase [NAD(+)], chloroplastic (DHAPRD)
2. Palmityl-CoA + Glycerol 3-phosphate => Coenzyme A + LPA(16:0/0:0); catalysed by glycerol-3-phosphate acyltransferase 1 (GPAT1)
3. Oleoyl-CoA + LPA(16:0/0:0) => Coenzyme A + PA(16:0/18:1(9Z)); catalysed by 1-acyl-sn-glycerol-3-phosphate acyltransferase 3 (LPAT3)
4. Transport: PA(16:0/18:1(9Z)) [Mitochondrial Outer Membrane] => PA(16:0/18:1(9Z)) [Mitochondrial Inner Membrane]
5. PA(16:0/18:1(9Z)) + Cytidine triphosphate => CDP-DG(16:0/18:1(9Z)) + Pyrophosphate; catalysed by Phosphatidate cytidylyltransferase 1 (CDS1); EC 2.7.7.41
6. CDP-DG(16:0/18:1(9Z)) + Glycerol 3-phosphate => Cytidine monophosphate + PGP(16:0/18:1(9Z)); catalysed by CDP-diacylglycerol--glycerol-3-phosphate 3-phosphatidyltransferase 1, chloroplastic (PGP1); EC 2.7.8.5
7. Water + PGP(16:0/18:1(9Z)) => PG(16:0/18:1(9Z)) + Phosphate; catalysed by Putative dual specificity protein phosphatase DSP8 (AT2G35680)
8. CDP-DG(18:2(9Z,12Z)/20:1(13Z)) + PG(16:0/18:1(9Z)) => Cytidine monophosphate + CL(16:0/18:1(9Z)/18:2(9Z,12Z)/20:1(13Z)); catalysed by Cardiolipin synthase (CMP-forming), mitochondrial (CLS)

## Linked pathways
Glycolysis via Dihydroxyacetone phosphate

## Proteins
Cardiolipin synthase (CMP-forming), mitochondrial (CLS, Q93YW7); Phosphatidate cytidylyltransferase 1 (CDS1, O04928); 1-acyl-sn-glycerol-3-phosphate acyltransferase 3 (LPAT3, Q9SYC8); Putative dual specificity protein phosphatase DSP8 (AT2G35680, Q9ZQP1); glycerol-3-phosphate acyltransferase 1 (GPAT1, Q9SHJ5); CDP-diacylglycerol--glycerol-3-phosphate 3-phosphatidyltransferase 1, chloroplastic (PGP1, O80952); Glycerol-3-phosphate dehydrogenase [NAD(+)] 1, chloroplastic (DHAPRD, Q9SCX9)

## Metabolites
CDP-DG(16:0/18:1(9Z)); CDP-DG(18:2(9Z,12Z)/20:1(13Z)); CL(16:0/18:1(9Z)/18:2(9Z,12Z)/20:1(13Z)); Coenzyme A; Cytidine monophosphate; Cytidine triphosphate; Dihydroxyacetone phosphate; Glycerol 3-phosphate; Hydrogen Ion; LPA(16:0/0:0); NAD; NADH; Oleoyl-CoA; PA(16:0/18:1(9Z)); PG(16:0/18:1(9Z)); PGP(16:0/18:1(9Z)); Palmityl-CoA; Phosphate; Pyrophosphate; Water

## References
PMID 22409430, PMID 22303259, PMID 9628582, PMID 27862469, PMID 14593172, PMID 12897259, PMID 11130712, PMID 14993207, PMID 9085581, PMID 12068104, PMID 10617197